Transport, extracellular in Listeria monocytogenes ATCC 19115
Subsystem of Listeria_monocytogenes_4b_F2365 (opencobra/cobratoolbox), a genome-scale metabolic model of Listeria monocytogenes ATCC 19115. It holds 145 reactions and 161 genes.

- 1,2-Diacyl-sn-glycerol (dioctadecanoyl, n-C18:0) [extracellular space] -> 1,2-Diacyl-sn-glycerol (dioctadecanoyl, n-C18:0) [cytosol]. 1,2 diacylglycerol transport (extracellular to cytoplasm, n-C18:0), no gene assigned.
- (S)-propane-1,2-diol [extracellular space] <-> (S)-propane-1,2-diol [cytosol]. S-Propane-1,2-diol facilitated transport, no gene assigned.
- acetaldehyde [extracellular space] <-> acetaldehyde [cytosol]. acetaldehyde reversible transport, no gene assigned.
- N-acetyl-D-glucosamine [extracellular space] + Phosphoenolpyruvate [cytosol] -> N-acetyl-D-glucosamine 6-phosphate(2-) [cytosol] + pyruvate [cytosol]. N-Acetyl-D-glucosamine transport via PEP:Pyr PTS, encoded by 265669.14.peg.1020.
- (R)-Acetoin [extracellular space] <-> (R)-Acetoin [cytosol]. R acetoin diffusion, no gene assigned.
- acetate [extracellular space] <-> acetate [cytosol]. acetate transporter, no gene assigned.
- H2O [cytosol] + ATP [cytosol] + Adenosylcobalamin [extracellular space] -> H+ [cytosol] + phosphate [cytosol] + ADP [cytosol] + Adenosylcobalamin [cytosol]. Adenosylcobalamin transport via ABC system, encoded by 265669.14.peg.1088.
- H2O [cytosol] + ATP [cytosol] + L-alanyl-L-aspartate [extracellular space] -> H+ [cytosol] + phosphate [cytosol] + ADP [cytosol] + L-alanyl-L-aspartate [cytosol]. L-alanyl-L-aspartate transport via ABC system, encoded by 265669.14.peg.2215 or (265669.14.peg.2218 or 265669.14.peg.2059 or 265669.14.peg.153 or 265669.14.peg.2531 or 265669.14.peg.168) or 265669.14.peg.2214 or (265669.14.peg.289 or 265669.14.peg.2216 or 265669.14.peg.155).
- H2O [cytosol] + ATP [cytosol] + L-alanyl-L-glutamine [extracellular space] -> H+ [cytosol] + phosphate [cytosol] + ADP [cytosol] + L-alanyl-L-glutamine [cytosol]. L-alanyl-L-glutamine transport via ABC system, encoded by 265669.14.peg.2215 or (265669.14.peg.2218 or 265669.14.peg.2059 or 265669.14.peg.153 or 265669.14.peg.2531 or 265669.14.peg.168) or 265669.14.peg.2214 or (265669.14.peg.289 or 265669.14.peg.2216 or 265669.14.peg.155).
- H2O [cytosol] + ATP [cytosol] + L-alanyl-L-glutamate [extracellular space] -> H+ [cytosol] + phosphate [cytosol] + ADP [cytosol] + L-alanyl-L-glutamate [cytosol]. L-alanyl-L-glutamate transport via ABC system, encoded by 265669.14.peg.2215 or (265669.14.peg.2218 or 265669.14.peg.2059 or 265669.14.peg.153 or 265669.14.peg.2531 or 265669.14.peg.168) or 265669.14.peg.2214 or (265669.14.peg.289 or 265669.14.peg.2216 or 265669.14.peg.155).
- H2O [cytosol] + ATP [cytosol] + L-alanylglycine [extracellular space] -> H+ [cytosol] + phosphate [cytosol] + ADP [cytosol] + L-alanylglycine [cytosol]. L-alanylglycine transport via ABC system, encoded by 265669.14.peg.2215 or (265669.14.peg.2218 or 265669.14.peg.2059 or 265669.14.peg.153 or 265669.14.peg.2531 or 265669.14.peg.168) or 265669.14.peg.2214 or (265669.14.peg.289 or 265669.14.peg.2216 or 265669.14.peg.155).
- H2O [cytosol] + ATP [cytosol] + L-alanyl-L-histidine [extracellular space] -> H+ [cytosol] + phosphate [cytosol] + ADP [cytosol] + L-alanyl-L-histidine [cytosol]. L-alanyl-L-histidine transport via ABC system, encoded by 265669.14.peg.2215 or (265669.14.peg.2218 or 265669.14.peg.2059 or 265669.14.peg.153 or 265669.14.peg.2531 or 265669.14.peg.168) or 265669.14.peg.2214 or (265669.14.peg.289 or 265669.14.peg.2216 or 265669.14.peg.155).
- H2O [cytosol] + ATP [cytosol] + L-alanyl-L-leucine [extracellular space] -> H+ [cytosol] + phosphate [cytosol] + ADP [cytosol] + L-alanyl-L-leucine [cytosol]. L-alanyl-L-leucine transport via ABC system, encoded by 265669.14.peg.2215 or (265669.14.peg.2218 or 265669.14.peg.2059 or 265669.14.peg.153 or 265669.14.peg.2531 or 265669.14.peg.168) or 265669.14.peg.2214 or (265669.14.peg.289 or 265669.14.peg.2216 or 265669.14.peg.155).
- H2O [cytosol] + ATP [cytosol] + L-alanyl-L-threonine [extracellular space] -> H+ [cytosol] + phosphate [cytosol] + ADP [cytosol] + L-alanyl-L-threonine [cytosol]. L-alanyl-L-threonine transport via ABC system, encoded by 265669.14.peg.2215 or (265669.14.peg.2218 or 265669.14.peg.2059 or 265669.14.peg.153 or 265669.14.peg.2531 or 265669.14.peg.168) or 265669.14.peg.2214 or (265669.14.peg.289 or 265669.14.peg.2216 or 265669.14.peg.155).
- H+ [extracellular space] + L-alanine [extracellular space] <-> H+ [cytosol] + L-alanine [cytosol]. L-alanine reversible transport via proton symport, no gene assigned.
- H+ [extracellular space] + Allantoin [extracellular space] <-> H+ [cytosol] + Allantoin [cytosol]. Allatoin transport in via proton symport, encoded by 265669.14.peg.484.
- Phosphoenolpyruvate [cytosol] + Arbutin [extracellular space] -> Arbutin 6-phosphate [cytosol] + pyruvate [cytosol]. arbutin transport via PEP:Pyr PTS, encoded by (265669.14.peg.1053 or 265669.14.peg.2751 or 265669.14.peg.2654 or 265669.14.peg.31 or 265669.14.peg.1729) and 265669.14.peg.1020 and (265669.14.peg.1053 or 265669.14.peg.2751 or 265669.14.peg.31) and (265669.14.peg.1053 or 265669.14.peg.2751 or 265669.14.peg.31).
- H2O [cytosol] + ATP [cytosol] + L-arabinose [extracellular space] -> H+ [cytosol] + phosphate [cytosol] + L-arabinose [cytosol] + ADP [cytosol]. L-arabinose transport via ABC system (EC 3.6.3.17), encoded by 265669.14.peg.299 or (265669.14.peg.2016 and (265669.14.peg.2015 or 265669.14.peg.872) and (265669.14.peg.2017 or 265669.14.peg.873)).
- H+ [extracellular space] + L-argininium(1+) [extracellular space] <-> H+ [cytosol] + L-argininium(1+) [cytosol]. L-arganine reversible transport via proton symport, no gene assigned.
- H2O [cytosol] + ATP [cytosol] + Arsenobetaine [extracellular space] -> H+ [cytosol] + phosphate [cytosol] + ADP [cytosol] + Arsenobetaine [cytosol]. arsenobetaine transport in via ABC system, encoded by (265669.14.peg.1033 or 265669.14.peg.1432 or 265669.14.peg.1034) and (265669.14.peg.1431 or 265669.14.peg.1032) and (265669.14.peg.1033 or 265669.14.peg.1432).
- H+ [extracellular space] + Arsenobetaine [extracellular space] <-> H+ [cytosol] + Arsenobetaine [cytosol]. arsenobetaine transport in via proton symport, encoded by 265669.14.peg.2108.
- H+ [extracellular space] + L-asparagine [extracellular space] <-> H+ [cytosol] + L-asparagine [cytosol]. L-asparagine reversible transport via proton symport, no gene assigned.
- arsenite [extracellular space] <-> arsenite [cytosol]. arsenite transport via diffusion, encoded by 265669.14.peg.1311.
- arsenate [extracellular space] <-> arsenate [cytosol]. Arsenate transport via permease, encoded by 265669.14.peg.1311.
- H+ [extracellular space] + L-aspartate(1-) [extracellular space] <-> H+ [cytosol] + L-aspartate(1-) [cytosol]. L-aspartate reversible transport via proton symport, no gene assigned.
- H2O [cytosol] + ATP [cytosol] + Biotin [extracellular space] -> H+ [cytosol] + phosphate [cytosol] + ADP [cytosol] + Biotin [cytosol]. Biotin transport via ABC system, encoded by 265669.14.peg.622.
- H+ [extracellular space] + butyrate [extracellular space] -> H+ [cytosol] + butyrate [cytosol]. Butyrate transport via proton symport, no gene assigned.
- H+ [cytosol] + calcium(2+) [extracellular space] -> H+ [extracellular space] + calcium(2+) [cytosol]. Calcium transport via proton antiport, irreversible, no gene assigned.
- H2O [cytosol] + ATP [cytosol] + Cob(I)alamin [extracellular space] -> H+ [cytosol] + phosphate [cytosol] + ADP [cytosol] + Cob(I)alamin [cytosol]. Cob(1)alamin transport via ABC system (EC 3.6.3.33), encoded by 265669.14.peg.1088.
- H2O [cytosol] + ATP [cytosol] + Cob(II)alamin [extracellular space] -> H+ [cytosol] + phosphate [cytosol] + ADP [cytosol] + Cob(II)alamin [cytosol]. Cob(II)alamin transport via ABC system, encoded by 265669.14.peg.1088.
- H2O [cytosol] + ATP [cytosol] + Cadmium [cytosol] -> H+ [cytosol] + phosphate [cytosol] + ADP [cytosol] + Cadmium [extracellular space]. cadmium transport out via ABC system (EC 3.6.3.3, 3.6.3.46), encoded by 265669.14.peg.1867 or 265669.14.peg.666.
- H+ [extracellular space] + Cadmium [cytosol] + potassium [extracellular space] <-> H+ [cytosol] + Cadmium [extracellular space] + potassium [cytosol]. cadmium transport out via antiport, reversible, encoded by 265669.14.peg.2538.
- potassium [extracellular space] <-> potassium [cytosol]. potassium transport via uniport reversible (facilitated diffusion), encoded by 265669.14.peg.1030.
- H+ [extracellular space] + potassium [cytosol] -> H+ [cytosol] + potassium [extracellular space]. potassium proton antiporter irreversible, encoded by 265669.14.peg.1010 or 265669.14.peg.1041.
- H2O [cytosol] + ATP [cytosol] + potassium [extracellular space] -> phosphate [cytosol] + ADP [cytosol] + H+ [extracellular space] + potassium [cytosol]. H+/K+ gastric/non-gastric P-ATPase and ABC ATPase (EC 3.6.3.10, 3.6.3.12), encoded by 265669.14.peg.2651 or 265669.14.peg.2649 or 265669.14.peg.2650.
- H+ [extracellular space] + potassium [extracellular space] + Zinc [cytosol] <-> H+ [cytosol] + potassium [cytosol] + Zinc [extracellular space]. Zinc transport out via antiport, encoded by 265669.14.peg.2538.
- H2O [cytosol] + ATP [cytosol] + Zinc [extracellular space] -> H+ [cytosol] + phosphate [cytosol] + ADP [cytosol] + Zinc [cytosol]. zinc transport via ABC system (EC 3.6.3.5), encoded by (265669.14.peg.1457 or 265669.14.peg.170) and (265669.14.peg.169 or 265669.14.peg.1682) and (265669.14.peg.171 or 265669.14.peg.1456).
- Phosphoenolpyruvate [cytosol] + cellobiose [extracellular space] -> pyruvate [cytosol] + 6-Phospho-beta-D-glucosyl-(1,4)-D-glucose [cytosol]. cellobiose transport via PEPPyr PTS, encoded by (265669.14.peg.389 or 265669.14.peg.1107 or 265669.14.peg.1730 or 265669.14.peg.2741 or 265669.14.peg.930 or 265669.14.peg.321 or 265669.14.peg.2652) or ((265669.14.peg.320 or 265669.14.peg.931 or 265669.14.peg.44 or 265669.14.peg.2762 or 265669.14.peg.2677 or 265669.14.peg.2653 or 265669.14.peg.388 or 265669.14.peg.917 or 265669.14.peg.2742) and (265669.14.peg.2744 or 265669.14.peg.319 or 265669.14.peg.2654 or 265669.14.peg.932 or 265669.14.peg.2759 or 265669.14.peg.323 or 265669.14.peg.1729)).
- H2O [cytosol] + ATP [cytosol] + L-cysteinylglycine [extracellular space] -> H+ [cytosol] + phosphate [cytosol] + ADP [cytosol] + L-cysteinylglycine [cytosol]. L-cysteinylglycine transport via ABC system, encoded by 265669.14.peg.2215 or (265669.14.peg.2218 or 265669.14.peg.2059 or 265669.14.peg.153 or 265669.14.peg.2531 or 265669.14.peg.168) or 265669.14.peg.2214 or (265669.14.peg.289 or 265669.14.peg.2216 or 265669.14.peg.155).
- H2O [cytosol] + ATP [cytosol] + Choline [extracellular space] -> H+ [cytosol] + phosphate [cytosol] + ADP [cytosol] + Choline [cytosol]. choline transport via ABC system, encoded by 265669.14.peg.1437 and 265669.14.peg.1438 and 265669.14.peg.1435 and 265669.14.peg.1436.
- H2O [cytosol] + ATP [cytosol] + Choline sulfate [extracellular space] -> H+ [cytosol] + phosphate [cytosol] + ADP [cytosol] + Choline sulfate [cytosol]. Choline ABC transport, encoded by 265669.14.peg.1437 and 265669.14.peg.1438 and 265669.14.peg.1435 and 265669.14.peg.1436.
- CO2 [extracellular space] <-> CO2 [cytosol]. CO2 transporter via diffusion, no gene assigned.
- Co2+ [cytosol] <-> Co2+ [extracellular space]. cobalt transport in/out via permease (no H+), encoded by 265669.14.peg.583 or 265669.14.peg.673 or 265669.14.peg.1078.
- H2O [cytosol] + ATP [cytosol] + L-Carnitine [extracellular space] -> H+ [cytosol] + phosphate [cytosol] + ADP [cytosol] + L-Carnitine [cytosol]. L-carnitine transport via ABC system, encoded by 265669.14.peg.1437 and 265669.14.peg.1438 and 265669.14.peg.1435 and 265669.14.peg.1436.
- H+ [extracellular space] + cytosine [extracellular space] -> H+ [cytosol] + cytosine [cytosol]. cytosine transport in via proton symport, encoded by 265669.14.peg.484.
- H2O [cytosol] + ATP [cytosol] + crotonobetaine [extracellular space] -> H+ [cytosol] + phosphate [cytosol] + ADP [cytosol] + crotonobetaine [cytosol]. Crotono-betaine ABC transport, encoded by (265669.14.peg.1033 or 265669.14.peg.1432 or 265669.14.peg.1034) and (265669.14.peg.1431 or 265669.14.peg.1032) and (265669.14.peg.1033 or 265669.14.peg.1432).
- H+ [extracellular space] + L-cysteine [extracellular space] <-> H+ [cytosol] + L-cysteine [cytosol]. L-cysteine reversible transport via proton symport, no gene assigned.
- H+ [extracellular space] + D-alanine [extracellular space] <-> H+ [cytosol] + D-alanine [cytosol]. D-alanine transport via proton symport, encoded by (265669.14.peg.799) or 265669.14.peg.799.
- laurate [extracellular space] <-> laurate [cytosol]. Fatty acid (dodecanoate) transport via facilitated irreversible diffusion, no gene assigned.
- H2O [cytosol] + ATP [cytosol] + Dextrin [extracellular space] -> H+ [cytosol] + phosphate [cytosol] + ADP [cytosol] + Dextrin [cytosol]. Dextrin uptake via ABC transporter, no gene assigned.
- H+ [extracellular space] + D-serine [extracellular space] <-> H+ [cytosol] + D-serine [cytosol]. d_Serine transport via proton symport, encoded by 265669.14.peg.799.
- H+ [extracellular space] + etha [extracellular space] -> H+ [cytosol] + Ethanolamine [cytosol]. Ethanolamine transport in via proton symport, encoded by 265669.14.peg.1190.
- ethanol [extracellular space] <-> ethanol [cytosol]. ethanol reversible transport, no gene assigned.
- H2O [cytosol] + ATP [cytosol] + Fe2+ [extracellular space] -> H+ [cytosol] + phosphate [cytosol] + ADP [cytosol] + Fe2+ [cytosol]. iron (II) transport via ABC system, encoded by 265669.14.peg.2121.
- H2O [cytosol] + ATP [cytosol] + Fe3+ [extracellular space] -> H+ [cytosol] + phosphate [cytosol] + ADP [cytosol] + Fe3+ [cytosol]. iron (III) transport via ABC system (EC 3.6.3.30), no gene assigned.
- H+ [extracellular space] + Formate [extracellular space] <-> H+ [cytosol] + Formate [cytosol]. formate transport in via proton symport, encoded by 265669.14.peg.928 or 265669.14.peg.617.
- Phosphoenolpyruvate [cytosol] + D-Fructose [extracellular space] -> pyruvate [cytosol] + D-Fructose 1-phosphate [cytosol]. D-fructose transport via PEP:Pyr PTS, encoded by 265669.14.peg.1020 and (265669.14.peg.2295 or 265669.14.peg.656) and (265669.14.peg.443 or 265669.14.peg.2295 or 265669.14.peg.657 or 265669.14.peg.2709 or 265669.14.peg.2155) and (265669.14.peg.2156 or 265669.14.peg.655 or 265669.14.peg.2295 or 265669.14.peg.442 or 265669.14.peg.376).
- Phosphoenolpyruvate [cytosol] + galactitol [extracellular space] -> pyruvate [cytosol] + Galactitol 1-phosphate [cytosol]. Galactitol transport via PEP:Pyr PTS, encoded by (265669.14.peg.2112 or 265669.14.peg.533 or 265669.14.peg.2634) and 265669.14.peg.1020 and (265669.14.peg.532 or 265669.14.peg.2113 or 265669.14.peg.2635) and (265669.14.peg.528 or 265669.14.peg.2636 or 265669.14.peg.2114).
- Phosphoenolpyruvate [cytosol] + D-Glucosamine [extracellular space] -> pyruvate [cytosol] + D-Glucosamine 6-phosphate [cytosol]. D-glucosamine transport via PEP:Pyr PTS, encoded by 265669.14.peg.1020.
- H2O [cytosol] + ATP [cytosol] + gamma-butyrobetaine [extracellular space] -> H+ [cytosol] + phosphate [cytosol] + ADP [cytosol] + gamma-butyrobetaine [cytosol]. gbbtn[c] ABC transport, encoded by (265669.14.peg.1033 or 265669.14.peg.1432 or 265669.14.peg.1034) and (265669.14.peg.1431 or 265669.14.peg.1032) and (265669.14.peg.1033 or 265669.14.peg.1432).
- glycolaldehyde [extracellular space] <-> glycolaldehyde [cytosol]. Glycoaldehydye reversible transport, no gene assigned.
- H2O [cytosol] + ATP [cytosol] + D-glucose [extracellular space] -> H+ [cytosol] + phosphate [cytosol] + ADP [cytosol] + D-glucose [cytosol]. D-glucose transport via ABC system (EC 3.6.3.17), encoded by 265669.14.peg.299 or (265669.14.peg.2016 and (265669.14.peg.2015 or 265669.14.peg.872) and (265669.14.peg.2017 or 265669.14.peg.873)).
- Phosphoenolpyruvate [cytosol] + D-glucose [extracellular space] -> D-Glucose 6-phosphate [cytosol] + pyruvate [cytosol]. D-glucose transport via PEP:Pyr PTS, encoded by (265669.14.peg.1020 and 265669.14.peg.1035) or (265669.14.peg.1035).
- H+ [extracellular space] + L-glutamine [extracellular space] <-> H+ [cytosol] + L-glutamine [cytosol]. L-glutamine reversible transport via proton symport, no gene assigned.
- L-glutamate(1-) [extracellular space] + 4-Aminobutanoate [cytosol] <-> L-glutamate(1-) [cytosol] + 4-Aminobutanoate [extracellular space]. 4-aminobutyrate/glutamate antiport, encoded by 265669.14.peg.2324.
- H2O [cytosol] + ATP [cytosol] + Glycyl-L-asparagine [extracellular space] -> H+ [cytosol] + phosphate [cytosol] + ADP [cytosol] + Glycyl-L-asparagine [cytosol]. Glycyl-L-asparagine transport via ABC system, encoded by 265669.14.peg.2215 or (265669.14.peg.2218 or 265669.14.peg.2059 or 265669.14.peg.153 or 265669.14.peg.2531 or 265669.14.peg.168) or 265669.14.peg.2214 or (265669.14.peg.289 or 265669.14.peg.2216 or 265669.14.peg.155).
- H2O [cytosol] + ATP [cytosol] + Glycyl-L-aspartate [extracellular space] -> H+ [cytosol] + phosphate [cytosol] + ADP [cytosol] + Glycyl-L-aspartate [cytosol]. Glycyl-L-aspartate transport via ABC system, encoded by 265669.14.peg.2215 or (265669.14.peg.2218 or 265669.14.peg.2059 or 265669.14.peg.153 or 265669.14.peg.2531 or 265669.14.peg.168) or 265669.14.peg.2214 or (265669.14.peg.289 or 265669.14.peg.2216 or 265669.14.peg.155).
- H2O [cytosol] + ATP [cytosol] + glycine betaine [extracellular space] -> H+ [cytosol] + phosphate [cytosol] + ADP [cytosol] + glycine betaine [cytosol]. Glycine betaine transport via ABC system, encoded by ((265669.14.peg.1033 or 265669.14.peg.1432 or 265669.14.peg.1034) and (265669.14.peg.1431 or 265669.14.peg.1032) and (265669.14.peg.1033 or 265669.14.peg.1432)) or (265669.14.peg.1431 or 265669.14.peg.1032).
- H+ [extracellular space] + glycine betaine [extracellular space] <-> H+ [cytosol] + glycine betaine [cytosol]. Glycine betaine transport via proton symport, reversible, encoded by 265669.14.peg.2108.
- H2O [cytosol] + ATP [cytosol] + Gly-Cys [extracellular space] -> H+ [cytosol] + phosphate [cytosol] + ADP [cytosol] + Gly-Cys [cytosol]. Gly-Cys ABC transporter, encoded by 265669.14.peg.2215 or (265669.14.peg.2218 or 265669.14.peg.2059 or 265669.14.peg.153 or 265669.14.peg.2531 or 265669.14.peg.168) or 265669.14.peg.2214 or (265669.14.peg.289 or 265669.14.peg.2216 or 265669.14.peg.155).
- Glycerol [cytosol] <-> Glycerol [extracellular space]. glycerol transport via channel, encoded by 265669.14.peg.1171 or 265669.14.peg.1550.
- H2O [cytosol] + ATP [cytosol] + Glycyl-L-glutamine [extracellular space] -> H+ [cytosol] + phosphate [cytosol] + ADP [cytosol] + Glycyl-L-glutamine [cytosol]. Glycyl-L-glutamine transport via ABC system, encoded by 265669.14.peg.2215 or (265669.14.peg.2218 or 265669.14.peg.2059 or 265669.14.peg.153 or 265669.14.peg.2531 or 265669.14.peg.168) or 265669.14.peg.2214 or (265669.14.peg.289 or 265669.14.peg.2216 or 265669.14.peg.155).
- H2O [cytosol] + ATP [cytosol] + Glycyl-L-glutamate [extracellular space] -> H+ [cytosol] + phosphate [cytosol] + ADP [cytosol] + Glycyl-L-glutamate [cytosol]. Glycyl-L-glutamate transport via ABC system, encoded by 265669.14.peg.2215 or (265669.14.peg.2218 or 265669.14.peg.2059 or 265669.14.peg.153 or 265669.14.peg.2531 or 265669.14.peg.168) or 265669.14.peg.2214 or (265669.14.peg.289 or 265669.14.peg.2216 or 265669.14.peg.155).
- H+ [extracellular space] + Glycylleucine [extracellular space] -> H+ [cytosol] + Glycylleucine [cytosol]. transport of Glycylleucine by the apical PEPT1 amino acid transporters across the brush border cells of the enterocytes of the intestine and renal cells, encoded by 265669.14.peg.2215 or (265669.14.peg.2218 or 265669.14.peg.2059 or 265669.14.peg.153 or 265669.14.peg.2531 or 265669.14.peg.168) or 265669.14.peg.2214 or (265669.14.peg.289 or 265669.14.peg.2216 or 265669.14.peg.155).
- H2O [cytosol] + ATP [cytosol] + Glycyl-L-methionine [extracellular space] -> H+ [cytosol] + phosphate [cytosol] + ADP [cytosol] + Glycyl-L-methionine [cytosol]. Glycyl-L-methionine transport via ABC system, encoded by 265669.14.peg.2215 or (265669.14.peg.2218 or 265669.14.peg.2059 or 265669.14.peg.153 or 265669.14.peg.2531 or 265669.14.peg.168) or 265669.14.peg.2214 or (265669.14.peg.289 or 265669.14.peg.2216 or 265669.14.peg.155).
- H2O [cytosol] + ATP [cytosol] + Glycylphenylalanine [extracellular space] -> H+ [cytosol] + phosphate [cytosol] + ADP [cytosol] + Glycylphenylalanine [cytosol]. Glycyl-L-phenylalanine transport via ABC system, encoded by 265669.14.peg.2215 or (265669.14.peg.2218 or 265669.14.peg.2059 or 265669.14.peg.153 or 265669.14.peg.2531 or 265669.14.peg.168) or 265669.14.peg.2214 or (265669.14.peg.289 or 265669.14.peg.2216 or 265669.14.peg.155).
- H2O [cytosol] + ATP [cytosol] + Glycylproline [extracellular space] -> H+ [cytosol] + phosphate [cytosol] + ADP [cytosol] + Glycylproline [cytosol]. Glycyl-L-proline transport via ABC system, encoded by 265669.14.peg.2215 or (265669.14.peg.2218 or 265669.14.peg.2059 or 265669.14.peg.153 or 265669.14.peg.2531 or 265669.14.peg.168) or 265669.14.peg.2214 or (265669.14.peg.289 or 265669.14.peg.2216 or 265669.14.peg.155).
- H2O [cytosol] + ATP [cytosol] + Glycyl-L-tyrosine [extracellular space] -> H+ [cytosol] + phosphate [cytosol] + ADP [cytosol] + Glycyl-L-tyrosine [cytosol]. Glycyl-L-tyrosine transport via ABC system, encoded by 265669.14.peg.2215 or (265669.14.peg.2218 or 265669.14.peg.2059 or 265669.14.peg.153 or 265669.14.peg.2531 or 265669.14.peg.168) or 265669.14.peg.2214 or (265669.14.peg.289 or 265669.14.peg.2216 or 265669.14.peg.155).
- H+ [extracellular space] + Glycine [extracellular space] <-> H+ [cytosol] + Glycine [cytosol]. glycine reversible transport via proton symport, encoded by 265669.14.peg.799.
- H2O [extracellular space] <-> H2O [cytosol]. H2O transport via diffusion, no gene assigned.
- Hexadecanoate (n-C16:0) [extracellular space] <-> Hexadecanoate (n-C16:0) [cytosol]. fatty acid transport via diffusion, no gene assigned.
- H2O [cytosol] + ATP [cytosol] + Protoheme [extracellular space] -> H+ [cytosol] + phosphate [cytosol] + ADP [cytosol] + Protoheme [cytosol]. Heme transport via ABC system (EC 3.6.3.41), no gene assigned.
- H2O [cytosol] + ATP [cytosol] + Hg2+ [cytosol] -> H+ [cytosol] + phosphate [cytosol] + ADP [cytosol] + Hg2+ [extracellular space]. Mercury (Hg+2) ABC transporter, encoded by 265669.14.peg.1867 or 265669.14.peg.666.
- H+ [extracellular space] + L-histidine [extracellular space] <-> H+ [cytosol] + L-histidine [cytosol]. L-histidine reversible transport via proton symport, no gene assigned.
- Hypoxanthine [extracellular space] <-> Hypoxanthine [cytosol]. Hypoxanthine transport, encoded by 265669.14.peg.2278.
- H+ [extracellular space] + indole-3-acetate [extracellular space] <-> H+ [cytosol] + indole-3-acetate [cytosol]. Indole-3-acetate transport in via proton symport reversible, no gene assigned.
- H+ [extracellular space] + Isobutyrate, 2-Methylpropanoate [extracellular space] <-> H+ [cytosol] + Isobutyrate, 2-Methylpropanoate [cytosol]. Isobutyrate transport via proton symport, no gene assigned.
- H+ [extracellular space] + Isocaproate [extracellular space] <-> H+ [cytosol] + Isocaproate [cytosol]. Isocaproate transport via proton symport, no gene assigned.
- H+ [extracellular space] + Isovalerate, 3-Methylbutanoate [extracellular space] <-> H+ [cytosol] + Isovalerate, 3-Methylbutanoate [cytosol]. Isovalerate transport via proton symport, no gene assigned.
- H2O [cytosol] + ATP [cytosol] + Lactose [extracellular space] -> H+ [cytosol] + phosphate [cytosol] + ADP [cytosol] + Lactose [cytosol]. lactose transport via ABC system (import), no gene assigned.
- H+ [extracellular space] + L-leucine [extracellular space] <-> H+ [cytosol] + L-leucine [cytosol]. L-leucine reversible transport via proton symport, no gene assigned.
- H+ [extracellular space] + L-lysinium(1+) [extracellular space] <-> H+ [cytosol] + L-lysinium(1+) [cytosol]. L-lysine reversible transport via proton symport, encoded by 265669.14.peg.811.
- H+ [extracellular space] + (S)-lactate [extracellular space] <-> H+ [cytosol] + (S)-lactate [cytosol]. L-lactate reversible transport via proton symport, no gene assigned.
- H2O [cytosol] + ATP [cytosol] + Maltohexaose [extracellular space] -> H+ [cytosol] + phosphate [cytosol] + ADP [cytosol] + Maltohexaose [cytosol]. maltohexaose transport via ABC system, encoded by (265669.14.peg.269 or 265669.14.peg.2144) or (265669.14.peg.2143 or 265669.14.peg.270) or (265669.14.peg.2142 or 265669.14.peg.271).
- H2O [cytosol] + ATP [cytosol] + maltotriose [extracellular space] -> H+ [cytosol] + phosphate [cytosol] + ADP [cytosol] + maltotriose [cytosol]. Maltotriose transport via ABC system (EC 3.6.3), encoded by (265669.14.peg.2143 or 265669.14.peg.270) and (265669.14.peg.269 or 265669.14.peg.2144) and (265669.14.peg.2142 or 265669.14.peg.271).
- H2O [cytosol] + ATP [cytosol] + Maltose [extracellular space] -> H+ [cytosol] + phosphate [cytosol] + ADP [cytosol] + Maltose [cytosol]. maltose transport via ABC system (EC 3.6.3.19), encoded by ((265669.14.peg.2143 or 265669.14.peg.270) and (265669.14.peg.269 or 265669.14.peg.2144) and (265669.14.peg.2142 or 265669.14.peg.271)) or 265669.14.peg.299 or (265669.14.peg.2016 and (265669.14.peg.2015 or 265669.14.peg.872) and (265669.14.peg.2017 or 265669.14.peg.873)).
- Phosphoenolpyruvate [cytosol] + Maltose [extracellular space] -> pyruvate [cytosol] + Maltose 6-phosphate [cytosol]. maltose transport via PEP:Pyr PTS, encoded by 265669.14.peg.1020.
- Phosphoenolpyruvate [cytosol] + D-Mannose [extracellular space] -> pyruvate [cytosol] + D-Mannose 6-phosphate [cytosol]. D-mannose transport via PEP:Pyr PTS, encoded by (265669.14.peg.114 or 265669.14.peg.28 or 265669.14.peg.2008 or 265669.14.peg.793) or ((265669.14.peg.796 or 265669.14.peg.26 or 265669.14.peg.112 or 265669.14.peg.2010 or 265669.14.peg.795) and 265669.14.peg.1020 and (265669.14.peg.794 or 265669.14.peg.27 or 265669.14.peg.2009 or 265669.14.peg.113) and (265669.14.peg.796 or 265669.14.peg.2005 or 265669.14.peg.26 or 265669.14.peg.112)).
- H2O [cytosol] + ATP [cytosol] + L-methionyl-L-alanine [extracellular space] -> H+ [cytosol] + phosphate [cytosol] + ADP [cytosol] + L-methionyl-L-alanine [cytosol]. L-methionyl-L-alanine transport via ABC system, encoded by 265669.14.peg.2215 or (265669.14.peg.2218 or 265669.14.peg.2059 or 265669.14.peg.153 or 265669.14.peg.2531 or 265669.14.peg.168) or 265669.14.peg.2214 or (265669.14.peg.289 or 265669.14.peg.2216 or 265669.14.peg.155).
- H2O [cytosol] + ATP [cytosol] + D-Methionine [extracellular space] -> H+ [cytosol] + phosphate [cytosol] + ADP [cytosol] + D-Methionine [cytosol]. D-methionine transport via ABC system, encoded by (265669.14.peg.306 or 265669.14.peg.2378) and (265669.14.peg.304 or 265669.14.peg.2379).
- H2O [cytosol] + ATP [cytosol] + L-Methionine Sulfoxide [extracellular space] -> H+ [cytosol] + phosphate [cytosol] + ADP [cytosol] + L-Methionine Sulfoxide [cytosol]. L-methionine S-oxide transport via ABC system, encoded by (265669.14.peg.306 or 265669.14.peg.2378) and (265669.14.peg.304 or 265669.14.peg.2379).
- Reduced thioredoxin + L-Methionine Sulfoxide <-> H2O + Oxidized thioredoxin + L-methionine in the cytosol. L-methionine-S-oxide reductase, reversible, encoded by 265669.14.peg.1874.
- H2O [cytosol] + ATP [cytosol] + L-methionine-R-sulfoxide [extracellular space] -> H+ [cytosol] + phosphate [cytosol] + ADP [cytosol] + L-methionine-R-sulfoxide [cytosol]. L-methionine R-oxide transport via ABC system, encoded by (265669.14.peg.306 or 265669.14.peg.2378) and (265669.14.peg.304 or 265669.14.peg.2379).
- H2O [cytosol] + ATP [cytosol] + L-methionine [extracellular space] -> H+ [cytosol] + phosphate [cytosol] + ADP [cytosol] + L-methionine [cytosol]. L-methionine transport via ABC system, encoded by (265669.14.peg.306 or 265669.14.peg.2378) and (265669.14.peg.304 or 265669.14.peg.2379).
- Phosphoenolpyruvate [cytosol] + D-Mannitol [extracellular space] -> pyruvate [cytosol] + D-Mannitol 1-phosphate [cytosol]. mannitol transport via PEP:Pyr PTS, encoded by 265669.14.peg.2773 and 265669.14.peg.1020 and 265669.14.peg.2775 and 265669.14.peg.2775.
- H2O [cytosol] + ATP [cytosol] + Mn2+ [extracellular space] -> H+ [cytosol] + phosphate [cytosol] + ADP [cytosol] + Mn2+ [cytosol]. manganese transport via ABC system (EC 3.6.3.35), encoded by 265669.14.peg.1863 and 265669.14.peg.1861 and 265669.14.peg.1862.
- H+ [extracellular space] + Mn2+ [extracellular space] -> H+ [cytosol] + Mn2+ [cytosol]. manganese transport in via proton symport, encoded by 265669.14.peg.1434.
- H+ [cytosol] + Nicotinate [cytosol] <-> H+ [extracellular space] + Nicotinate [extracellular space]. Nicotinic acid transport by proton symport reversible, no gene assigned.
- H+ [extracellular space] + Sodium [cytosol] <-> H+ [cytosol] + Sodium [extracellular space]. sodium proton antiporter (H:NA is 1:1), encoded by ((265669.14.peg.2313 or 265669.14.peg.815)) or (265669.14.peg.2313 or 265669.14.peg.815).
- Ammonium [extracellular space] <-> Ammonium [cytosol]. NH4tb, encoded by 265669.14.peg.1527.
- H+ [extracellular space] + Nitrite [extracellular space] <-> H+ [cytosol] + Nitrite [cytosol]. nitrite transport in via proton symport, reversible, encoded by 265669.14.peg.617.
- O2 [extracellular space] <-> O2 [cytosol]. o2 transport (diffusion), no gene assigned.
- octadecanoate (n-C18:0) [extracellular space] <-> octadecanoate (n-C18:0) [cytosol]. fatty acid transport via diffusion, no gene assigned.
- H2O [cytosol] + ATP [cytosol] + Lead [cytosol] -> H+ [cytosol] + phosphate [cytosol] + ADP [cytosol] + Lead [extracellular space]. Lead (Pb+2) ABC transporter, encoded by 265669.14.peg.1867 or 265669.14.peg.666.
- H+ [extracellular space] + L-phenylalanine [extracellular space] <-> H+ [cytosol] + L-phenylalanine [cytosol]. L-phenylalanine reversible transport via proton symport, no gene assigned.
- H2O [cytosol] + ATP [cytosol] + phosphate [extracellular space] -> H+ [cytosol] + 2 phosphate [cytosol] + ADP [cytosol]. phosphate transport via ABC system (EC 3.6.3.27), encoded by (265669.14.peg.2457 or 265669.14.peg.2458) and 265669.14.peg.2460 and 265669.14.peg.2459 and 265669.14.peg.2461.
- H+ [extracellular space] + phosphate [extracellular space] <-> H+ [cytosol] + phosphate [cytosol]. PIt6b, encoded by 265669.14.peg.424 or 265669.14.peg.2273.
- 3 Sodium [extracellular space] + phosphate [extracellular space] -> phosphate [cytosol] + 3 Sodium [cytosol]. PIt7ir, encoded by 265669.14.peg.841.
- H+ [cytosol] + Diphosphate [cytosol] -> H+ [extracellular space] + Diphosphate [extracellular space]. Diphosphate export via proton symport, encoded by 265669.14.peg.424 or 265669.14.peg.2273.
- H+ [extracellular space] + L-proline [extracellular space] <-> H+ [cytosol] + L-proline [cytosol]. L-proline reversible transport via proton symport, no gene assigned.
- H2O [cytosol] + ATP [cytosol] + Putrescine [extracellular space] -> H+ [cytosol] + phosphate [cytosol] + ADP [cytosol] + Putrescine [cytosol]. Putrescine-ABC transport (EC 3.6.3.31), encoded by 265669.14.peg.819 and 265669.14.peg.821 and 265669.14.peg.820 and 265669.14.peg.822.
- H2O [cytosol] + ATP [cytosol] + Ubiquinone-8 [extracellular space] -> H+ [cytosol] + phosphate [cytosol] + ADP [cytosol] + Ubiquinone-8 [cytosol]. Ubiquinone-8 uptake via ABC transporter, no gene assigned.
- H+ [extracellular space] + Riboflavin [extracellular space] <-> H+ [cytosol] + Riboflavin [cytosol]. riboflavin transport in via proton symport reversible, encoded by 265669.14.peg.1960.
- H+ [extracellular space] + 2 L-Rhamnose [extracellular space] <-> H+ [cytosol] + 2 L-Rhamnose [cytosol]. L-rhamnose transport via proton symport (2 per proton), no gene assigned.
- Phosphoenolpyruvate [cytosol] + Salicin [extracellular space] -> Salicin 6-phosphate [cytosol] + pyruvate [cytosol]. salicin transport via PEP:Pyr PTS, encoded by (265669.14.peg.1053 or 265669.14.peg.2751 or 265669.14.peg.2654 or 265669.14.peg.31 or 265669.14.peg.1729) and 265669.14.peg.1020 and (265669.14.peg.1053 or 265669.14.peg.2751 or 265669.14.peg.31) and (265669.14.peg.1053 or 265669.14.peg.2751 or 265669.14.peg.31).
- Phosphoenolpyruvate [cytosol] + D-glucitol [extracellular space] -> pyruvate [cytosol] + D-Sorbitol 6-phosphate [cytosol]. D sorbitol transport via PEPPyr PTS, encoded by 265669.14.peg.1020 and 265669.14.peg.566 and 265669.14.peg.567 and 265669.14.peg.568.
- H+ [extracellular space] + L-serine [extracellular space] <-> H+ [cytosol] + L-serine [cytosol]. L-serine reversible transport via proton symport, encoded by 265669.14.peg.799.
- H+ [extracellular space] + sulfate [extracellular space] <-> H+ [cytosol] + sulfate [cytosol]. sulfate transport in via proton symport, encoded by 265669.14.peg.549 or 265669.14.peg.911.
- H2O [cytosol] + ATP [cytosol] + Spermidine [extracellular space] -> H+ [cytosol] + phosphate [cytosol] + ADP [cytosol] + Spermidine [cytosol]. spermidine transport via ABC system (EC 3.6.3.31), encoded by 265669.14.peg.819 and 265669.14.peg.821 and 265669.14.peg.820 and 265669.14.peg.822.
- H+ [extracellular space] + Succinate [extracellular space] <-> H+ [cytosol] + Succinate [cytosol]. succinate transport via proton symport, no gene assigned.
- Phosphoenolpyruvate [cytosol] + Sucrose [extracellular space] -> pyruvate [cytosol] + Sucrose 6-phosphate [cytosol]. sucrose transport via PEP:Pyr PTS, encoded by 265669.14.peg.1020 and 265669.14.peg.1668 and 265669.14.peg.1668.
- H+ [cytosol] + Thiamin [extracellular space] <-> H+ [extracellular space] + Thiamin [cytosol]. Thiamine transport in via proton  antiport, encoded by 265669.14.peg.484.
- H+ [extracellular space] + L-threonine [extracellular space] <-> H+ [cytosol] + L-threonine [cytosol]. L-threonine reversible transport via proton symport, no gene assigned.
- Phosphoenolpyruvate [cytosol] + Trehalose [extracellular space] -> pyruvate [cytosol] + alpha,alpha-Trehalose 6-phosphate [cytosol]. trehalose transport via PEP:Pyr PTS (EC 2.7.1.69), encoded by 265669.14.peg.1265 and 265669.14.peg.1020 and 265669.14.peg.1265.
- tetradecanoate (n-C14:0) [extracellular space] <-> tetradecanoate (n-C14:0) [cytosol]. tetradecanoate (transport), no gene assigned.
- H+ [extracellular space] + L-tyrosine [extracellular space] <-> H+ [cytosol] + L-tyrosine [cytosol]. L-tyrosine reversible transport via proton symport, no gene assigned.
- H+ [extracellular space] + uracil [extracellular space] -> H+ [cytosol] + uracil [cytosol]. uracil transport in via proton symport, encoded by 265669.14.peg.1853 or 265669.14.peg.484.
- Urea [extracellular space] <-> Urea [cytosol]. Urea transport via facilitate diffusion, no gene assigned.
- H+ [extracellular space] + L-valine [extracellular space] <-> H+ [cytosol] + L-valine [cytosol]. L-valine reversible transport via proton symport, no gene assigned.
- H+ [extracellular space] + Xanthine [extracellular space] -> H+ [cytosol] + Xanthine [cytosol]. xanthine transport in via proton symport, encoded by 265669.14.peg.1898.
- Chloride [extracellular space] <-> Chloride [cytosol]. Major Facilitator(MFS) TCDB:2.A.1.14.6, no gene assigned.
- H2O [cytosol] + ATP [cytosol] + Cu2+ [extracellular space] -> H+ [cytosol] + phosphate [cytosol] + ADP [cytosol] + Cu2+ [cytosol]. Copper transport via ABC system (EC 3.6.3.4), encoded by 265669.14.peg.1867 or 265669.14.peg.666.
- H2O [cytosol] + ATP [cytosol] + Cu2+ [cytosol] -> H+ [cytosol] + phosphate [cytosol] + ADP [cytosol] + Cu2+ [extracellular space]. Copper export via ATPase (EC 3.6.3, 3.6.3.4), encoded by 265669.14.peg.1867 or 265669.14.peg.666.
- H2O [cytosol] + ATP [cytosol] + magnesium [extracellular space] -> H+ [cytosol] + phosphate [cytosol] + ADP [cytosol] + magnesium [cytosol]. magnesium transport via ABC system (EC 3.6.3.2), no gene assigned.
- magnesium [cytosol] <-> magnesium [extracellular space]. magnesium transport in/out via permease (no H+), encoded by 265669.14.peg.583 or 265669.14.peg.673 or 265669.14.peg.1078.

Genes: 265669.14.peg.1020, 265669.14.peg.1088, 265669.14.peg.2215, 265669.14.peg.2218, 265669.14.peg.2059, 265669.14.peg.153, 265669.14.peg.2531, 265669.14.peg.168, 265669.14.peg.2214, 265669.14.peg.289, 265669.14.peg.2216, 265669.14.peg.155, 265669.14.peg.484, 265669.14.peg.1053, 265669.14.peg.2751, 265669.14.peg.2654, 265669.14.peg.31, 265669.14.peg.1729, 265669.14.peg.299, 265669.14.peg.2016, 265669.14.peg.2015, 265669.14.peg.872, 265669.14.peg.2017, 265669.14.peg.873, 265669.14.peg.1033, 265669.14.peg.1432, 265669.14.peg.1034, 265669.14.peg.1431, 265669.14.peg.1032, 265669.14.peg.2108, 265669.14.peg.1311, 265669.14.peg.622, 265669.14.peg.1867, 265669.14.peg.666, 265669.14.peg.2538, 265669.14.peg.389, 265669.14.peg.1107, 265669.14.peg.1730, 265669.14.peg.2741, 265669.14.peg.930, 265669.14.peg.321, 265669.14.peg.2652, 265669.14.peg.320, 265669.14.peg.931, 265669.14.peg.44, 265669.14.peg.2762, 265669.14.peg.2677, 265669.14.peg.2653, 265669.14.peg.388, 265669.14.peg.917, 265669.14.peg.2742, 265669.14.peg.2744, 265669.14.peg.319, 265669.14.peg.932, 265669.14.peg.2759, 265669.14.peg.323, 265669.14.peg.1437, 265669.14.peg.1438, 265669.14.peg.1435, 265669.14.peg.1436, 265669.14.peg.583, 265669.14.peg.673, 265669.14.peg.1078, 265669.14.peg.799, 265669.14.peg.1190, 265669.14.peg.2121, 265669.14.peg.928, 265669.14.peg.617, 265669.14.peg.2295, 265669.14.peg.656, 265669.14.peg.443, 265669.14.peg.657, 265669.14.peg.2709, 265669.14.peg.2155, 265669.14.peg.2156, 265669.14.peg.655, 265669.14.peg.442, 265669.14.peg.376, 265669.14.peg.2112, 265669.14.peg.533, 265669.14.peg.2634, 265669.14.peg.532, 265669.14.peg.2113, 265669.14.peg.2635, 265669.14.peg.528, 265669.14.peg.2636, 265669.14.peg.2114, 265669.14.peg.1035, 265669.14.peg.2324, 265669.14.peg.1171, 265669.14.peg.1550, 265669.14.peg.2651, 265669.14.peg.2649, 265669.14.peg.2650, 265669.14.peg.2278, 265669.14.peg.1030, 265669.14.peg.1010, 265669.14.peg.1041, 265669.14.peg.811, 265669.14.peg.269, 265669.14.peg.2144, 265669.14.peg.2143, 265669.14.peg.270, 265669.14.peg.2142, 265669.14.peg.271, 265669.14.peg.114, 265669.14.peg.28, 265669.14.peg.2008, 265669.14.peg.793, 265669.14.peg.796, 265669.14.peg.26, 265669.14.peg.112, 265669.14.peg.2010, 265669.14.peg.795, 265669.14.peg.794, 265669.14.peg.27, 265669.14.peg.2009, 265669.14.peg.113, 265669.14.peg.2005, 265669.14.peg.306, 265669.14.peg.2378, 265669.14.peg.304, 265669.14.peg.2379, 265669.14.peg.1874, 265669.14.peg.2773, 265669.14.peg.2775, 265669.14.peg.1863, 265669.14.peg.1861, 265669.14.peg.1862, 265669.14.peg.1434, 265669.14.peg.2313, 265669.14.peg.815, 265669.14.peg.1527, 265669.14.peg.2457, 265669.14.peg.2458, 265669.14.peg.2460, 265669.14.peg.2459, 265669.14.peg.2461, 265669.14.peg.424, 265669.14.peg.2273, 265669.14.peg.841, 265669.14.peg.819, 265669.14.peg.821, 265669.14.peg.820, 265669.14.peg.822, 265669.14.peg.1960, 265669.14.peg.566, 265669.14.peg.567, 265669.14.peg.568, 265669.14.peg.549, 265669.14.peg.911, 265669.14.peg.1668, 265669.14.peg.1265, 265669.14.peg.1853, 265669.14.peg.1898, 265669.14.peg.1457, 265669.14.peg.170, 265669.14.peg.169, 265669.14.peg.1682, 265669.14.peg.171, 265669.14.peg.1456